Bifidobacterium longum DJO10A (maitevs/proyecto_redes): Aminosugar metabolism
Organism: Bifidobacterium longum DJO10A
5 reactions and 2 genes.
The model file names no subsystems; reactions are grouped by the subsystem or pathway that their identifiers have in BiGG, VMH, KEGG or MetaCyc, so a group may be only a fragment of its pathway.

- Phosphoenolpyruvate + UDP-N-acetyl-alpha-D-glucosamine(2-) <=> phosphate + UDP-N-acetyl-3-O-(1-carboxyvinyl)-D-glucosamine in the cytosol. UDP-N-acetylglucosamine 1-carboxyvinyltransferase (EC 2.5.1.7), encoded by 6666666.58915.peg.1656.
- N-acetyl-D-glucosamine <=> N-acetyl-D-mannosamine in the cytosol. N-Acetylglucosamine 2-Epimerase (EC 5.1.3.8), encoded by 6666666.58915.peg.228.
- UDP-N-acetyl-D-mannosamine + Undecaprenyl diphospho-N-acetyl-glucosamine <=> N-Acetyl-beta-D-mannosaminyl-1,4-N-acetyl-D- glucosaminyldiphosphoundecaprenol + H+ + UDP in the cytosol. Beta-1,4-N-acetylmannosaminyltransferase, no gene assigned.
- ATP-energy + D-Galactosamine => ADP + D-galactosamine-6-phosphate in the cytosol. Hexokinase (D-galactosamine:ATP), no gene assigned.
- D-galactosamine-6-phosphate + H2O => Ammonium + D-Tagatose 6-phosphate in the cytosol. Galactosamine-6-phosphate deaminase, no gene assigned.

Genes: 6666666.58915.peg.1656, 6666666.58915.peg.228